Glutathione metabolism in Streptococcus mutans SM1
Subsystem of AGORA2 Streptococcus mutans SM1, a genome-scale metabolic model of Streptococcus mutans SM1, version 2.01. It holds 5 reactions and 8 genes.

- L-cysteinylglycine + H2O => L-cysteine + Glycine in the cytosol. Alanyl Aminopeptidase (Cys-Gly) (EC 3.4.11.1, 3.4.11.2, 3.4.11.23, 3.4.13.-, 3.4.13.18), encoded by (I6L88_RS01955 [WP_002264842.1] or SMU98_RS03130) or SMU98_RS00600 or SMU98_RS02160. Rhea 28786; KEGG R00899; MetaNetX MNXR95828.
- ATP + L-cysteine + L-glutamate => ADP + gamma-L-Glutamyl-L-cysteine + H+ + phosphate in the cytosol. Gamma-Glutamylcysteine Synthetase (EC 6.3.2.2), encoded by SMU98_RS08780. Rhea 13288; KEGG R00894; MetaNetX MNXR100074.
- ATP + gamma-L-Glutamyl-L-cysteine + Glycine => ADP + Reduced glutathione + H+ + phosphate in the cytosol. Glutathione Synthetase (EC 6.3.2.3), encoded by SMU98_RS08780. Rhea 13560; KEGG R00497; MetaNetX MNXR100450.
- 2 Reduced glutathione + NADP+ <=> Oxidized glutathione + H+ + NADPH in the cytosol. glutathione disulfide reductase (EC 1.8.1.7), encoded by SMU98_RS05205 or WP_002307159.1. MetaNetX MNXR2826.
- N1,N8-Bis(glutathionyl)spermidine + Hydroperoxide <=> H2O + ROH + Trypanothione disulfide in the cytosol. trypanothione:hydroperoxide oxidoreductase, encoded by ahpC [WP_002263620.1].

Genes: I6L88_RS01955, SMU98_RS03130, SMU98_RS00600, SMU98_RS02160, SMU98_RS08780, SMU98_RS05205, WP_002307159.1, ahpC